One subsystem of KBase model GCF_000067205.1, a genome-scale metabolic model of Bordetella petrii: 22 reactions and 40 genes.
The model file names no subsystems; reactions are grouped by the subsystem or pathway that their identifiers have in BiGG, VMH, KEGG or MetaCyc, so a group may be only a fragment of its pathway.

1. ATP:L-aspartate 4-phosphotransferase, EC 2.7.2.4
   ATP + L-Aspartate ⇌ ADP + 4-Phospho-L-aspartate  (cytosol)
   Genes: BPET_RS17500

2. L-Aspartate-4-semialdehyde:NADP+ oxidoreductase (phosphorylating), EC 1.2.1.11
   NADPH + H+ + 4-Phospho-L-aspartate → NADP + Phosphate + L-Aspartate4-semialdehyde  (cytosol)
   Genes: BPET_RS14435

3. L-Homoserine:NAD+ oxidoreductase, EC 1.1.1.3
   NAD + L-Homoserine ⇌ NADH + H+ + L-Aspartate4-semialdehyde  (cytosol)
   Genes: BPET_RS22885 and BPET_RS13910

4. L-Homoserine:NADP+ oxidoreductase, EC 1.1.1.3
   NADP + L-Homoserine ⇌ NADPH + H+ + L-Aspartate4-semialdehyde  (cytosol)
   Genes: BPET_RS22885 and BPET_RS13910

5. ATP:(R)-glycerate 3-phosphotransferase, EC 2.7.1.31
   ATP + Glycerate ⇌ ADP + H+ + 3-Phosphoglycerate  (cytosol)
   Genes: BPET_RS03860

6. 3-Phospho-D-glycerate:NAD+ 2-oxidoreductase, EC 1.1.1.95
   NAD + 3-Phosphoglycerate ⇌ NADH + H+ + 3-Phosphonooxypyruvate  (cytosol)
   Genes: BPET_RS24665 and BPET_RS19300 and BPET_RS02045 and BPET_RS13585 and BPET_RS03750 and BPET_RS17025 and BPET_RS19640 and BPET_RS19575 and BPET_RS15675 and BPET_RS19370 and BPET_RS02395 and BPET_RS01630

7. 3-Phosphoserine:2-oxoglutarate aminotransferase, EC 2.6.1.52
   2-Oxoglutarate + phosphoserine ⇌ L-Glutamate + 3-Phosphonooxypyruvate  (cytosol)
   Genes: BPET_RS09575

8. Sarcosine:oxygen oxidoreductase (demethylating), EC 1.5.3.1
   H2O + O2 + Sarcosine → H2O2 + Glycine + Formaldehyde  (cytosol)
   Genes: BPET_RS04095

9. 5,10-Methylenetetrahydrofolate:glycine hydroxymethyltransferase, EC 2.1.2.1
   H2O + Glycine + 5-10-Methylenetetrahydrofolate ⇌ L-Serine + Tetrahydrofolate  (cytosol)
   Genes: BPET_RS03070

10. L-serine ammonia-lyase, EC 4.2.1.13, 4.3.1.17, 4.3.1.19
   L-Serine → NH3 + Pyruvate  (cytosol)
   Genes: BPET_RS15815

11. L-serine hydro-lyase [adding 1-C-(indol-3-yl)glycerol 3-phosphate; L-tryptophan and glyceraldehyde-3-phosphate-forming], EC 4.2.1.20
   L-Serine + Indoleglycerol phosphate → H2O + L-Tryptophan + Glyceraldehyde3-phosphate  (cytosol)
   Genes: BPET_RS08835 and BPET_RS08840

12. S-aminomethyldihydrolipoylprotein:(6S)-tetrahydrofolate aminomethyltransferase (ammonia-forming), EC 2.1.2.10
   Tetrahydrofolate + S-Aminomethyldihydrolipoylprotein → NH3 + 5-10-Methylenetetrahydrofolate + Dihydrolipolprotein  (cytosol)
   Genes: BPET_RS20695 and BPET_RS20700

13. dihydrolipoylprotein:NAD+ oxidoreductase, EC 1.8.1.4
   NAD + Dihydrolipolprotein ⇌ NADH + H+ + Lipoylprotein  (cytosol)
   Genes: BPET_RS12825 or (BPET_RS20695 and BPET_RS20690) or BPET_RS20695

14. glycine:lipoylprotein oxidoreductase (decarboxylating and acceptor-aminomethylating), EC 1.4.4.2
   Glycine + H+ + Lipoylprotein → CO2 + S-Aminomethyldihydrolipoylprotein  (cytosol)
   Genes: BPET_RS20690

15. glycine:oxygen oxidoreductase (deaminating), EC 1.4.3.19, 1.4.3.2, 1.4.3.3
   H2O + O2 + Glycine → NH3 + H2O2 + Glyoxalate  (cytosol)
   Genes: BPET_RS13215

16. Succinyl-CoA:glycine C-succinyl-transferase(decarboxylating), EC 2.3.1.37
   Glycine + H+ + Succinyl-CoA → CoA + CO2 + 5-Aminolevulinate  (cytosol)
   Genes: BPET_RS06700

17. L-threonine acetaldehyde-lyase (glycine-forming), EC 4.1.2.5
   L-Threonine ⇌ Glycine + Acetaldehyde  (cytosol)
   Genes: BPET_RS09070 and BPET_RS11150

18. ATP:L-homoserine O-phosphotransferase, EC 2.7.1.39
   ATP + L-Homoserine ⇌ ADP + H+ + O-Phospho-L-homoserine  (cytosol)
   Genes: BPET_RS06945 and BPET_RS15420

19. O-phospho-L-homoserine phosphate-lyase (adding water;L-threonine-forming), EC 4.2.3.1, 4.2.99.2
   H2O + O-Phospho-L-homoserine → Phosphate + L-Threonine  (cytosol)
   Genes: BPET_RS13905

20. L-threonine ammonia-lyase (2-oxobutanoate-forming), EC 4.3.1.19
   L-Threonine → NH3 + 2-Oxobutyrate  (cytosol)
   Genes: (BPET_RS24720 and BPET_RS08180) or BPET_RS02325

21. O-phospho-L-serine phosphohydrolase, EC 3.1.3.3
   H2O + phosphoserine → Phosphate + L-Serine  (cytosol)
   Genes: BPET_RS08615 and BPET_RS04160

22. choline dehydrogenase, EC 1.1.1.1
   NAD + Choline ⇌ NADH + H+ + Betaine aldehyde  (cytosol)
   Genes: BPET_RS24540

Genes: BPET_RS15815, BPET_RS12825, BPET_RS20695, BPET_RS20690, BPET_RS17500, BPET_RS03860, BPET_RS03070, BPET_RS13215, BPET_RS04095, BPET_RS22885, BPET_RS13910, BPET_RS14435, BPET_RS24720, BPET_RS08180, BPET_RS02325, BPET_RS06945, BPET_RS15420, BPET_RS08615, BPET_RS04160, BPET_RS13905, BPET_RS06700, BPET_RS24665, BPET_RS19300, BPET_RS02045, BPET_RS13585, BPET_RS03750, BPET_RS17025, BPET_RS19640, BPET_RS19575, BPET_RS15675, BPET_RS19370, BPET_RS02395, BPET_RS01630, BPET_RS20700, BPET_RS09070, BPET_RS11150, BPET_RS24540, BPET_RS08835, BPET_RS08840, BPET_RS09575

Subsystem: Glycine, serine and threonine metabolism